tunicamycin biosynthesis in an organism or community that the file does not name
Subsystem of output (mishakula-group/BioEMMA_article), a genome-scale metabolic model of an organism or community that the file does not name. It holds 30 reactions and 11 genes.

1. NAD+ phosphohydrolase (rxn00076_c0), EC 3.6.1.22
   H2O + NAD → 2 H+ + AMP + Nicotinamide ribonucleotide  (cytosol)
   Genes: BJKHBEAE_00833 or BJKHBEAE_01055 or BJKHBEAE_02137 or BJKHBEAE_03453 or BJKHBEAE_04067

2. Nicotinamide ribonucleotide phosphohydrolase (rxn01670_c0), EC 3.1.3.5
   H2O + Nicotinamide ribonucleotide → Phosphate + N-Ribosylnicotinamide  (cytosol)
   Genes: BJKHBEAE_00796 or BJKHBEAE_02280 or BJKHBEAE_02450 or BJKHBEAE_02545 or BJKHBEAE_02708 or BJKHBEAE_03746

3. FAD nucleotidohydrolase (rxn00121_c0), EC 3.6.1.23, 3.6.1.9
   H2O + FAD → 2 H+ + AMP + FMN  (cytosol)
   Genes: BJKHBEAE_00833 or BJKHBEAE_01055 or BJKHBEAE_02137 or BJKHBEAE_03453

4. Adenosine 5'-monophosphate phosphohydrolase (rxn00132_c0), EC 3.1.3.5
   H2O + AMP → Phosphate + Adenosine  (cytosol)
   Genes: BJKHBEAE_00796 or BJKHBEAE_02280 or BJKHBEAE_02450 or BJKHBEAE_02545 or BJKHBEAE_02708 or BJKHBEAE_03746

5. UDP-glucose glucophosphohydrolase (rxn00212_c0), EC 3.6.1.23, 3.6.1.9
   H2O + UDP-glucose → 2 H+ + UMP + Glucose-1-phosphate  (cytosol)
   Genes: BJKHBEAE_00833 or BJKHBEAE_01055 or BJKHBEAE_02137 or BJKHBEAE_03453

6. Uridine 5'-monophosphate phosphohydrolase (rxn00708_c0), EC 3.1.3.5
   H2O + UMP → Phosphate + Uridine  (cytosol)
   Genes: BJKHBEAE_00796 or BJKHBEAE_02280 or BJKHBEAE_02450 or BJKHBEAE_02545 or BJKHBEAE_02708 or BJKHBEAE_03746

7. GTP diphosphohydrolase (diphosphate-forming) (rxn00301_c0), EC 3.6.1.23, 3.6.1.9
   H2O + GTP → PPi + 2 H+ + GMP  (cytosol)
   Genes: BJKHBEAE_00833 or BJKHBEAE_01055 or BJKHBEAE_02137 or BJKHBEAE_03453

8. Guanosine 5'-monophosphate phosphohydrolase (rxn00913_c0), EC 3.1.3.5
   H2O + GMP → Phosphate + Guanosine  (cytosol)
   Genes: BJKHBEAE_00796 or BJKHBEAE_02280 or BJKHBEAE_02450 or BJKHBEAE_02545 or BJKHBEAE_02708 or BJKHBEAE_03746

9. 3'-phosphoadenylyl-sulfate sulfohydrolase (rxn00359_c0), EC 3.6.1.23, 3.6.1.9
   H2O + 3-phosphoadenylylsulfate → 2 H+ + Adenosine 3-5-bisphosphate + Sulfate  (cytosol)
   Genes: BJKHBEAE_00833 or BJKHBEAE_01055 or BJKHBEAE_02137 or BJKHBEAE_03453

10. Cytidine-5'-monophosphate phosphohydrolase (rxn00363_c0), EC 3.1.3.5
   H2O + CMP → Phosphate + Cytidine  (cytosol)
   Genes: BJKHBEAE_00796 or BJKHBEAE_02280 or BJKHBEAE_02450 or BJKHBEAE_02545 or BJKHBEAE_02708 or BJKHBEAE_03746

11. Uridine triphosphate pyrophosphohydrolase (rxn00463_c0), EC 3.6.1.23, 3.6.1.9
   H2O + UTP → PPi + 2 H+ + UMP  (cytosol)
   Genes: BJKHBEAE_00833 or BJKHBEAE_01055 or BJKHBEAE_02137 or BJKHBEAE_03453

12. Inosine 5'-triphosphate pyrophosphohydrolase (rxn00514_c0), EC 3.6.1.23, 3.6.1.9
   H2O + ITP → PPi + 2 H+ + IMP  (cytosol)
   Genes: BJKHBEAE_00833 or BJKHBEAE_01055 or BJKHBEAE_02137 or BJKHBEAE_03453

13. Inosine 5'-monophosphate phosphohydrolase (rxn00831_c0), EC 3.1.3.5
   H2O + IMP → Phosphate + Inosine  (cytosol)
   Genes: BJKHBEAE_00796 or BJKHBEAE_02280 or BJKHBEAE_02450 or BJKHBEAE_02545 or BJKHBEAE_02708 or BJKHBEAE_03746

14. Thymidylate 5'-phosphohydrolase (rxn01145_c0), EC 3.1.3.5
   H2O + dTMP → Phosphate + Thymidine  (cytosol)
   Genes: BJKHBEAE_00796 or BJKHBEAE_02280 or BJKHBEAE_02450 or BJKHBEAE_02545 or BJKHBEAE_02708 or BJKHBEAE_03746

15. 2'-Deoxycytidine 5'-monophosphate phosphohydrolase (rxn01218_c0), EC 3.1.3.5
   H2O + dCMP → Phosphate + Deoxycytidine  (cytosol)
   Genes: BJKHBEAE_00796 or BJKHBEAE_02280 or BJKHBEAE_02450 or BJKHBEAE_02545 or BJKHBEAE_02708 or BJKHBEAE_03746

16. 2'-Deoxyguanosine 5'-triphosphate diphosphohydrolase (rxn01351_c0), EC 3.6.1.23, 3.6.1.9
   H2O + dGTP → PPi + 2 H+ + dGMP  (cytosol)
   Genes: BJKHBEAE_00833 or BJKHBEAE_01055 or BJKHBEAE_02137 or BJKHBEAE_03453

17. 2'-Deoxyguanosine 5'-monophosphate phosphohydrolase (rxn01445_c0), EC 3.1.3.5
   H2O + dGMP → Phosphate + Deoxyguanosine  (cytosol)
   Genes: BJKHBEAE_00796 or BJKHBEAE_02280 or BJKHBEAE_02450 or BJKHBEAE_02545 or BJKHBEAE_02708 or BJKHBEAE_03746

18. 2'-Deoxyadenosine 5'-monophosphate phosphohydrolase (rxn01507_c0), EC 3.1.3.5
   H2O + dAMP → Phosphate + Deoxyadenosine  (cytosol)
   Genes: BJKHBEAE_00796 or BJKHBEAE_02280 or BJKHBEAE_02450 or BJKHBEAE_02545 or BJKHBEAE_02708 or BJKHBEAE_03746

19. dUTP nucleotidohydrolase (rxn01519_c0), EC 3.6.1.23, 3.6.1.9
   H2O + dUTP → PPi + 2 H+ + dUMP  (cytosol)
   Genes: BJKHBEAE_00833 or BJKHBEAE_01055 or BJKHBEAE_02137 or BJKHBEAE_03453

20. 2'-Deoxyuridine 5'-monophosphate phosphohydrolase (rxn01521_c0), EC 3.1.3.5
   H2O + dUMP → Phosphate + Deoxyuridine  (cytosol)
   Genes: BJKHBEAE_00796 or BJKHBEAE_02280 or BJKHBEAE_02450 or BJKHBEAE_02545 or BJKHBEAE_02708 or BJKHBEAE_03746

21. XTP pyrophosphohydrolase (rxn01962_c0), EC 3.6.1.23, 3.6.1.9
   H2O + XTP → PPi + 2 H+ + XMP  (cytosol)
   Genes: BJKHBEAE_00833 or BJKHBEAE_01055 or BJKHBEAE_02137 or BJKHBEAE_03453

22. Xanthosine 5'-phosphate phosphohydrolase (rxn01961_c0), EC 3.1.3.5
   H2O + XMP → Phosphate + Xanthosine  (cytosol)
   Genes: BJKHBEAE_00796 or BJKHBEAE_02280 or BJKHBEAE_02450 or BJKHBEAE_02545 or BJKHBEAE_02708 or BJKHBEAE_03746

23. Deamino-NAD+ nucleotidohydrolase (rxn02154_c0), EC 3.6.1.22
   H2O + Deamido-NAD → 2 H+ + AMP + Nicotinate ribonucleotide  (cytosol)
   Genes: BJKHBEAE_00833 or BJKHBEAE_01055 or BJKHBEAE_02137 or BJKHBEAE_03453 or BJKHBEAE_04067

24. Nicotinate D-ribonucleotide phosphohydrolase (rxn02400_c0), EC 3.1.3.5
   H2O + Nicotinate ribonucleotide → Phosphate + Nicotinate D-ribonucleoside  (cytosol)
   Genes: BJKHBEAE_00796 or BJKHBEAE_02280 or BJKHBEAE_02450 or BJKHBEAE_02545 or BJKHBEAE_02708 or BJKHBEAE_03746

25. Dephospho-CoA nucleotidohydrolase (rxn02176_c0), EC 3.6.1.23, 3.6.1.9
   H2O + Dephospho-CoA → 2 H+ + AMP + Phosphopantetheine  (cytosol)
   Genes: BJKHBEAE_00833 or BJKHBEAE_01055 or BJKHBEAE_02137 or BJKHBEAE_03453

26. 2'-Deoxyinosine-5'-triphosphate pyrophosphohydrolase (rxn02518_c0), EC 3.6.1.23, 3.6.1.9
   H2O + dITP → PPi + 2 H+ + dIMP  (cytosol)
   Genes: BJKHBEAE_00833 or BJKHBEAE_01055 or BJKHBEAE_02137 or BJKHBEAE_03453

27. 5'-nucleotidase (dIMP) (rxn09010_c0), EC 3.1.3.5
   H2O + dIMP → Phosphate + Deoxyinosine  (cytosol)
   Genes: BJKHBEAE_00796 or BJKHBEAE_02280 or BJKHBEAE_02450 or BJKHBEAE_02545 or BJKHBEAE_02708 or BJKHBEAE_03746

28. 5'-ribonucleotide phosphohydrolase (rxn05050_c0), EC 3.1.3.5
   H2O + 5'-Ribonucleotide → Phosphate + H+ + Ribonucleoside  (cytosol)
   Genes: BJKHBEAE_00796 or BJKHBEAE_02280 or BJKHBEAE_02450 or BJKHBEAE_02545 or BJKHBEAE_02708 or BJKHBEAE_03746

29. Dinucleotide nucleotidohydrolase (rxn05763_c0), EC 3.6.1.23, 3.6.1.9
   H2O + Dinucleotide → 2 Mononucleotide  (cytosol)
   Genes: BJKHBEAE_00833 or BJKHBEAE_01055 or BJKHBEAE_02137 or BJKHBEAE_03453

30. inosine triphosphate pyrophosphatase (rxn11771_c0), EC 3.6.1.23, 3.6.1.9
   H2O + 6-Thioinosine-5'-triphosphate → PPi + H+ + 6-Thioinosine 5'-monophosphate  (cytosol)
   Genes: BJKHBEAE_00833 or BJKHBEAE_01055 or BJKHBEAE_02137 or BJKHBEAE_03453

Genes: BJKHBEAE_00833, BJKHBEAE_01055, BJKHBEAE_02137, BJKHBEAE_03453, BJKHBEAE_04067, BJKHBEAE_00796, BJKHBEAE_02280, BJKHBEAE_02450, BJKHBEAE_02545, BJKHBEAE_02708, BJKHBEAE_03746